One subsystem of Model Exported from COBRA Toolbox (pwendering/COMMIT), a genome-scale metabolic model of an organism or community that the file does not name: 355 reactions and 328 genes (part 2 of 2).
The model file names no subsystems; reactions are grouped by the subsystem or pathway that their identifiers have in BiGG, VMH, KEGG or MetaCyc, so a group may be only a fragment of its pathway.

reaction | equation | compartment | EC | gene rule | PMID
MNXR138655_e | Nickel [cytosol] + H+ [extracellular space] + Potassium [extracellular space] => H+ [cytosol] + Potassium [cytosol] + Nickel [extracellular space] | several | - | Soil736|Soil736.peg.362 or Soil736|Soil736.peg.4111 or Soil736|Soil736.peg.5571 or Soil736|Soil736.peg.718 | -
MNXR134803_e | H2O [cytosol] + ATP [cytosol] + Nickel [extracellular space] => H+ [cytosol] + Nickel [cytosol] + ADP [cytosol] + Phosphate [cytosol] | several | - | - | -
MNXR135901_e | Nickel [cytosol] + H+ [extracellular space] => H+ [cytosol] + Nickel [extracellular space] | several | - | Soil736|Soil736.peg.5023 | -
MNXR105279_e | Zinc [cytosol] + H+ [extracellular space] + Potassium [extracellular space] => H+ [cytosol] + Potassium [cytosol] + Zinc [extracellular space] | several | - | Soil736|Soil736.peg.1826 or Soil736|Soil736.peg.223 or Soil736|Soil736.peg.282 or Soil736|Soil736.peg.3287 or (Soil736|Soil736.peg.1826 and Soil736|Soil736.peg.1827) | -
MNXR105281_e | H2O [cytosol] + ATP [cytosol] + Zinc [extracellular space] => H+ [cytosol] + Zinc [cytosol] + ADP [cytosol] + Phosphate [cytosol] | several | - | Soil736|Soil736.peg.1912 or (Soil736|Soil736.peg.2049 and Soil736|Soil736.peg.2050) | -
MNXR105277_e | Zinc [cytosol] + H2O [cytosol] + ATP [cytosol] => H+ [cytosol] + ADP [cytosol] + Phosphate [cytosol] + Zinc [extracellular space] | several | - | Soil736|Soil736.peg.1396 | -
MNXR105278_e | Zinc [cytosol] + H+ [extracellular space] => H+ [cytosol] + Zinc [extracellular space] | several | - | Soil736|Soil736.peg.5023 | -
MNXR96136_c | ADP [cytosol] + Phosphate [cytosol] + 4 H+ [extracellular space] <=> 3 H+ [cytosol] + H2O [cytosol] + ATP [cytosol] | several | - | Soil736|Soil736.peg.2786 | -
MNXR138863_c | H+ [extracellular space] + Thiamin [extracellular space] <=> H+ [cytosol] + Thiamin [cytosol] | several | - | Soil736|Soil736.peg.1058 | -
MNXR134963_c | H2O [cytosol] + ATP [cytosol] + ARSENOBETAINE [extracellular space] => H+ [cytosol] + ARSENOBETAINE [cytosol] + ADP [cytosol] + Phosphate [cytosol] | several | - | Soil736|Soil736.peg.3392 or Soil736|Soil736.peg.4301 | -
MNXR138862_c | H2O [cytosol] + ATP [cytosol] + Thiamin [extracellular space] => H+ [cytosol] + Thiamin [cytosol] + ADP [cytosol] + Phosphate [cytosol] | several | - | Soil736|Soil736.peg.2006 or Soil736|Soil736.peg.1968 or Soil736|Soil736.peg.2114 or Soil736|Soil736.peg.5153 or Soil736|Soil736.peg.5415 or Soil736|Soil736.peg.1484 or Soil736|Soil736.peg.3818 or Soil736|Soil736.peg.3647 or Soil736|Soil736.peg.3153 or Soil736|Soil736.peg.2134 or Soil736|Soil736.peg.369 or Soil736|Soil736.peg.3317 or Soil736|Soil736.peg.5159 or Soil736|Soil736.peg.827 or Soil736|Soil736.peg.3776 or Soil736|Soil736.peg.359 or Soil736|Soil736.peg.3154 or Soil736|Soil736.peg.4943 or Soil736|Soil736.peg.453 or Soil736|Soil736.peg.4771 or Soil736|Soil736.peg.1416 or Soil736|Soil736.peg.725 or Soil736|Soil736.peg.423 or Soil736|Soil736.peg.2882 or Soil736|Soil736.peg.3450 or Soil736|Soil736.peg.3621 or Soil736|Soil736.peg.754 | -
export_MNXM10881 | Carbon monoxide [cytosol] => Carbon monoxide [extracellular space] | several | - | - | -
export_MNXM11 | Diphosphate [cytosol] => PPi [extracellular space] | several | - | - | -
export_MNXM1213 | 3-amino-1-hydroxyacetone 1-phosphate [cytosol] => MNXM1213 [extracellular space] | several | - | - | -
export_MNXM1214 | 3-mercaptopyruvate [cytosol] => MNXM1214 [extracellular space] | several | - | - | -
export_MNXM1287 | N-Formyl-L-glutamate [cytosol] => MNXM1287 [extracellular space] | several | - | - | -
export_MNXM13 | CO2 [cytosol] => CO2 [extracellular space] | several | - | - | -
export_MNXM15 | Ammonium [cytosol] => Ammonium [extracellular space] | several | - | - | -
export_MNXM1617 | 1-Pyrroline-5-carboxylate [cytosol] => MNXM1617 [extracellular space] | several | - | - | -
export_MNXM161 | Pyridoxal 5'-phosphate [cytosol] => MNXM161 [extracellular space] | several | - | - | -
export_MNXM1705 | 2 Hydroxyethyl ThPP [cytosol] => MNXM1705 [extracellular space] | several | - | - | -
export_MNXM1897 | DKH [cytosol] => MNXM1897 [extracellular space] | several | - | - | -
export_MNXM1984 | Iminoglycine [cytosol] => MNXM1984 [extracellular space] | several | - | - | -
export_MNXM1 | H+ [cytosol] => H+ [extracellular space] | several | - | - | -
export_MNXM21 | Acetyl-CoA [cytosol] => MNXM21 [extracellular space] | several | - | - | -
export_MNXM2387 | L-Lactaldehyde [cytosol] => MNXM2387 [extracellular space] | several | - | - | -
export_MNXM249 | Protoheme [cytosol] => Protoheme [extracellular space] | several | - | - | -
export_MNXM27 | Sodium [cytosol] => Sodium [extracellular space] | several | - | - | -
export_MNXM280 | Acetyl phosphate [cytosol] => MNXM280 [extracellular space] | several | - | - | -
export_MNXM2813 | cis 4 Hydroxy D proline [cytosol] => MNXM2813 [extracellular space] | several | - | - | -
export_MNXM2 | H2O [cytosol] => H2O [extracellular space] | several | - | - | -
export_MNXM310 | Methylglyoxal [cytosol] => MNXM310 [extracellular space] | several | - | - | -
export_MNXM3270 | ethylene glycol [cytosol] => MNXM3270 [extracellular space] | several | - | - | -
export_MNXM336 | Alpha-D-Galactose 1-phosphate [cytosol] => MNXM336 [extracellular space] | several | - | - | -
export_MNXM339 | D-glucono-1,5-lactone [cytosol] => MNXM339 [extracellular space] | several | - | - | -
export_MNXM34 | Farnesyl diphosphate [cytosol] => MNXM34 [extracellular space] | several | - | - | -
export_MNXM39 | Formate [cytosol] => MNXM39 [extracellular space] | several | - | - | -
export_MNXM440 | 2-Dehydro-3-deoxy-D-gluconate [cytosol] => MNXM440 [extracellular space] | several | - | - | -
export_MNXM475 | 2-Hydroxy-3-oxopropanoate [cytosol] => MNXM475 [extracellular space] | several | - | - | -
export_MNXM4 | O2 [cytosol] => O2 [extracellular space] | several | - | - | -
export_MNXM5613 | alpha-Aminopropiononitrile [cytosol] => MNXM5613 [extracellular space] | several | - | - | -
export_MNXM615 | D Mannitol [cytosol] => D-Mannitol [extracellular space] | several | - | - | -
MNXR101677_e | Phosphoenolpyruvate [cytosol] + D-Mannitol [extracellular space] => Pyruvate [cytosol] + D-Mannitol 1-phosphate [cytosol] | several | - | - | -
export_MNXM6396 | 1-Propanol [cytosol] => MNXM6396 [extracellular space] | several | - | - | -
export_MNXM662 | Thiamin monophosphate [cytosol] => MNXM662 [extracellular space] | several | - | - | -
export_MNXM679 | Beta D Glucose 1 phosphate [cytosol] => MNXM679 [extracellular space] | several | - | - | -
export_MNXM699 | O Acetyl L homoserine [cytosol] => MNXM699 [extracellular space] | several | - | - | -
export_MNXM722711 | α-D-glucopyranose 1-phosphate [cytosol] => MNXM722711 [extracellular space] | several | - | - | -
export_MNXM87584 | trans 4 Hydroxy L proline [cytosol] => MNXM87584 [extracellular space] | several | - | - | -
export_MNXM89588 | D-Glucose 1-phosphate [cytosol] => MNXM89588 [extracellular space] | several | - | - | -
export_MNXM943 | cadaverine [cytosol] => MNXM943 [extracellular space] | several | - | - | -
export_MNXM9 | Phosphate [cytosol] => Phosphate [extracellular space] | several | - | - | -
MNXR94790_e | H+ [extracellular space] + 2-Dehydro-D-gluconate [extracellular space] => H+ [cytosol] + 2-Dehydro-D-gluconate [cytosol] | several | - | Soil736|Soil736.peg.1579 | -
MNXR94916_e | H+ [extracellular space] + 3-Methylbutanoic acid [extracellular space] => H+ [cytosol] + 3-Methylbutanoic acid [cytosol] | several | - | Soil736|Soil736.peg.1060 | -
export_MNXM7454 | 3-Methylbutanoic acid [cytosol] => 3-Methylbutanoic acid [extracellular space] | several | - | - | -
MNXR94917_e | Sodium [extracellular space] + 3-Methylbutanoic acid [extracellular space] => Sodium [cytosol] + 3-Methylbutanoic acid [cytosol] | several | - | Soil736|Soil736.peg.517 | -
MNXR99202_e | CoA [cytosol] + ATP [cytosol] + H+ [extracellular space] + 3-Methylbutanoic acid [extracellular space] => H+ [cytosol] + Diphosphate [cytosol] + AMP [cytosol] + Isovaleryl-CoA [cytosol] | several | - | Soil736|Soil736.peg.158 or Soil736|Soil736.peg.2289 or Soil736|Soil736.peg.3633 or Soil736|Soil736.peg.4356 or Soil736|Soil736.peg.4752 | -
MNXR94994_e | H+ [extracellular space] + 4-Aminobutanoate [extracellular space] => H+ [cytosol] + 4-Aminobutanoate [cytosol] | several | - | Soil736|Soil736.peg.1660 | -
MNXR100276_e | 4-Aminobutanoate [cytosol] + L-Glutamate [extracellular space] <=> L-Glutamate [cytosol] + 4-Aminobutanoate [extracellular space] | several | - | Soil736|Soil736.peg.4582 | -
MNXR100300_e | H+ [extracellular space] + L-Glutamate [extracellular space] <=> H+ [cytosol] + L-Glutamate [cytosol] | several | - | Soil736|Soil736.peg.1925 | -
export_MNXM89557 | L-Glutamate [cytosol] => L-Glutamate [extracellular space] | several | - | - | -
MNXR100299_e | H2O [cytosol] + ATP [cytosol] + L-Glutamate [extracellular space] => H+ [cytosol] + ADP [cytosol] + L-Glutamate [cytosol] + Phosphate [cytosol] | several | - | - | -
MNXR100285_e | Sodium [extracellular space] + L-Glutamate [extracellular space] => Sodium [cytosol] + L-Glutamate [cytosol] | several | - | Soil736|Soil736.peg.3619 | -
MNXR95212_e | Acetaldehyde [extracellular space] <=> Acetaldehyde [cytosol] | several | - | Soil736|Soil736.peg.3469 or Soil736|Soil736.peg.985 or (Soil736|Soil736.peg.77 and Soil736|Soil736.peg.985) | -
export_MNXM75 | Acetaldehyde [cytosol] => Acetaldehyde [extracellular space] | several | - | - | -
MNXR95429_e | H+ [extracellular space] + Acetate [extracellular space] <=> H+ [cytosol] + Acetate [cytosol] | several | - | Soil736|Soil736.peg.1060 or Soil736|Soil736.peg.1065 | -
MNXR95430_e | Acetate [extracellular space] + Sodium [extracellular space] <=> Acetate [cytosol] + Sodium [cytosol] | several | - | Soil736|Soil736.peg.528 | -
export_MNXM26 | Acetate [cytosol] => Acetate [extracellular space] | several | - | - | -
MNXR95424_e | H2O [cytosol] + ATP [cytosol] + R Acetoin [extracellular space] => H+ [cytosol] + R Acetoin [cytosol] + ADP [cytosol] + Phosphate [cytosol] | several | - | Soil736|Soil736.peg.4714 | -
MNXR95425_e | H2O [cytosol] + ATP [cytosol] + R Acetoin [cytosol] => H+ [cytosol] + ADP [cytosol] + Phosphate [cytosol] + R Acetoin [extracellular space] | several | - | Soil736|Soil736.peg.1941 | -
MNXR95703_e | H2O [cytosol] + ATP [cytosol] + L-Alanine [extracellular space] => H+ [cytosol] + L-Alanine [cytosol] + ADP [cytosol] + Phosphate [cytosol] | several | - | Soil736|Soil736.peg.4043 or (Soil736|Soil736.peg.1736 and Soil736|Soil736.peg.363) or (Soil736|Soil736.peg.1736 and Soil736|Soil736.peg.4043) or (Soil736|Soil736.peg.2722 and Soil736|Soil736.peg.363) or (Soil736|Soil736.peg.363 and Soil736|Soil736.peg.4043) or (Soil736|Soil736.peg.1736 and Soil736|Soil736.peg.363 and Soil736|Soil736.peg.4043) or (Soil736|Soil736.peg.1736 and Soil736|Soil736.peg.363 and Soil736|Soil736.peg.4043 and Soil736|Soil736.peg.4581) or (Soil736|Soil736.peg.1736 and Soil736|Soil736.peg.4040 and Soil736|Soil736.peg.4041 and Soil736|Soil736.peg.4340) or (Soil736|Soil736.peg.1736 and Soil736|Soil736.peg.1737 and Soil736|Soil736.peg.4040 and Soil736|Soil736.peg.4041 and Soil736|Soil736.peg.4340) | -
export_MNXM32 | L-Alanine [cytosol] => L-Alanine [extracellular space] | several | - | - | -
MNXR95704_e | H+ [extracellular space] + L-Alanine [extracellular space] => H+ [cytosol] + L-Alanine [cytosol] | several | - | Soil736|Soil736.peg.2711 or Soil736|Soil736.peg.452 | -
MNXR126447_e | H2O [cytosol] + ATP [cytosol] + L-Arabinose [extracellular space] => H+ [cytosol] + L-Arabinose [cytosol] + ADP [cytosol] + Phosphate [cytosol] | several | - | Soil736|Soil736.peg.372 | -
MNXR126356_e | H+ [extracellular space] + L-Arabinose [extracellular space] <=> H+ [cytosol] + L-Arabinose [cytosol] | several | - | Soil736|Soil736.peg.4135 or Soil736|Soil736.peg.4166 | -
MNXR126355_e | L-Arabinose [cytosol] + H+ [extracellular space] => H+ [cytosol] + L-Arabinose [extracellular space] | several | - | (Soil736|Soil736.peg.3155 and Soil736|Soil736.peg.391 and Soil736|Soil736.peg.432) or (Soil736|Soil736.peg.3712 and Soil736|Soil736.peg.3713 and Soil736|Soil736.peg.391) | -
MNXR95952_e | H2O [cytosol] + ATP [cytosol] + L-Arginine [extracellular space] => H+ [cytosol] + ADP [cytosol] + L-Arginine [cytosol] + Phosphate [cytosol] | several | - | Soil736|Soil736.peg.595 | -
MNXR95954_e | L-Arginine [cytosol] + H+ [extracellular space] => H+ [cytosol] + L-Arginine [extracellular space] | several | - | Soil736|Soil736.peg.4723 | -
MNXR95953_e | H+ [extracellular space] + L-Arginine [extracellular space] => H+ [cytosol] + L-Arginine [cytosol] | several | - | Soil736|Soil736.peg.2346 | -
MNXR95951_e | L-Arginine [extracellular space] <=> L-Arginine [cytosol] | several | - | Soil736|Soil736.peg.1229 | -
MNXR96066_e | H+ [extracellular space] + L-Asparagine [extracellular space] <=> H+ [cytosol] + L-Asparagine [cytosol] | several | - | - | -
export_MNXM147 | L-Asparagine [cytosol] => L-Asparagine [extracellular space] | several | - | - | -
MNXR96227_e | H2O [cytosol] + ATP [cytosol] + Bicarbonate [extracellular space] => H+ [cytosol] + Bicarbonate [cytosol] + ADP [cytosol] + Phosphate [cytosol] | several | - | Soil736|Soil736.peg.3021 or Soil736|Soil736.peg.5383 or Soil736|Soil736.peg.5475 | -
export_MNXM60 | Bicarbonate [cytosol] => Bicarbonate [extracellular space] | several | - | - | -
MNXR96434_e | H2O [cytosol] + ATP [cytosol] + Calcium [extracellular space] => H+ [cytosol] + Calcium [cytosol] + ADP [cytosol] + Phosphate [cytosol] | several | - | Soil736|Soil736.peg.3827 | -
MNXR96435_e | Calcium [cytosol] + H2O [cytosol] + ATP [cytosol] => H+ [cytosol] + ADP [cytosol] + Phosphate [cytosol] + Calcium [extracellular space] | several | - | Soil736|Soil736.peg.5005 | -
MNXR96437_e | Calcium [cytosol] + H+ [extracellular space] <=> H+ [cytosol] + Calcium [extracellular space] | several | - | Soil736|Soil736.peg.559 | -
export_MNXM128 | Calcium [cytosol] => Calcium [extracellular space] | several | - | - | -
MNXR96796_e | H+ [cytosol] + 2 Chloride [extracellular space] <=> 2 Chloride [cytosol] + H+ [extracellular space] | several | - | Soil736|Soil736.peg.1577 or Soil736|Soil736.peg.4761 | -
export_MNXM43 | Chloride [cytosol] => Chloride [extracellular space] | several | - | - | -
MNXR96908_e | Gamma-butyrobetaine [cytosol] + L-Carnitine [extracellular space] => L-Carnitine [cytosol] + Gamma-butyrobetaine [extracellular space] | several | - | Soil736|Soil736.peg.3003 | -
MNXR100052_e | H2O [cytosol] + ATP [cytosol] + Gamma-butyrobetaine [extracellular space] => H+ [cytosol] + Gamma-butyrobetaine [cytosol] + ADP [cytosol] + Phosphate [cytosol] | several | - | Soil736|Soil736.peg.3021 or Soil736|Soil736.peg.5102 | -
MNXR96912_e | H2O [cytosol] + ATP [cytosol] + Chromate [extracellular space] => H+ [cytosol] + Chromate [cytosol] + ADP [cytosol] + Phosphate [cytosol] | several | - | Soil736|Soil736.peg.220 | -
MNXR96913_e | Chromate [cytosol] + H+ [extracellular space] => H+ [cytosol] + Chromate [extracellular space] | several | - | Soil736|Soil736.peg.2739 or Soil736|Soil736.peg.4383 | -
MNXR96952_e | H2O [cytosol] + ATP [cytosol] + Cu2+ [extracellular space] => H+ [cytosol] + Cu2+ [cytosol] + ADP [cytosol] + Phosphate [cytosol] | several | - | Soil736|Soil736.peg.2115 or Soil736|Soil736.peg.249 or Soil736|Soil736.peg.3435 or Soil736|Soil736.peg.3809 | -
MNXR96950_e | H2O [cytosol] + ATP [cytosol] + Cu2+ [cytosol] => H+ [cytosol] + ADP [cytosol] + Phosphate [cytosol] + Cu2+ [extracellular space] | several | - | Soil736|Soil736.peg.2773 and Soil736|Soil736.peg.2774 and Soil736|Soil736.peg.2775 | -
MNXR97135_e | H+ [extracellular space] + D-Alanine [extracellular space] => H+ [cytosol] + D-Alanine [cytosol] | several | - | Soil736|Soil736.peg.1854 | -
export_MNXM156 | D-Alanine [cytosol] => D-Alanine [extracellular space] | several | - | - | -
MNXR95934_e | H2O [cytosol] + ATP [cytosol] + D Arabinose [extracellular space] => H+ [cytosol] + D Arabinose [cytosol] + ADP [cytosol] + Phosphate [cytosol] | several | - | Soil736|Soil736.peg.4009 or Soil736|Soil736.peg.4135 | -
MNXR97149_e | D Arabinose [cytosol] + H+ [extracellular space] => H+ [cytosol] + D Arabinose [extracellular space] | several | - | - | -
MNXR138253_e | H2O [cytosol] + ATP [cytosol] + Deoxyribose [extracellular space] => H+ [cytosol] + Deoxyribose [cytosol] + ADP [cytosol] + Phosphate [cytosol] | several | - | Soil736|Soil736.peg.957 | -
export_MNXM2474 | Deoxyribose [cytosol] => Deoxyribose [extracellular space] | several | - | - | -
MNXR99525_e | H2O [cytosol] + ATP [cytosol] + Fe3+ [extracellular space] => H+ [cytosol] + Fe3+ [cytosol] + ADP [cytosol] + Phosphate [cytosol] | several | - | Soil736|Soil736.peg.2925 | -
export_MNXM196 | Fe3+ [cytosol] => Fe3+ [extracellular space] | several | - | - | -
MNXR99522_e | Fe3+ [extracellular space] => Fe3+ [cytosol] | several | - | Soil736|Soil736.peg.3287 or (Soil736|Soil736.peg.4925 and Soil736|Soil736.peg.4926) | -
MNXR138359_e | Phosphoenolpyruvate [cytosol] + D-Fructose [extracellular space] => D-Fructose 1-phosphate [cytosol] + Pyruvate [cytosol] | several | - | Soil736|Soil736.peg.1459 | -
MNXR138360_e | Phosphoenolpyruvate [cytosol] + D-Fructose [extracellular space] => Pyruvate [cytosol] + D-Fructose 6-phosphate [cytosol] | several | - | Soil736|Soil736.peg.138 | -
MNXR138362_e | H+ [extracellular space] + D-Fructose [extracellular space] => H+ [cytosol] + D-Fructose [cytosol] | several | - | Soil736|Soil736.peg.3046 or Soil736|Soil736.peg.3066 or Soil736|Soil736.peg.5525 or Soil736|Soil736.peg.838 | -
export_MNXM1380 | D-Fructose [cytosol] => D-Fructose [extracellular space] | several | - | - | -
MNXR99711_e | 2 H+ [extracellular space] + Fumarate [extracellular space] => 2 H+ [cytosol] + Fumarate [cytosol] | several | - | Soil736|Soil736.peg.1767 or Soil736|Soil736.peg.942 | -
export_MNXM93 | Fumarate [cytosol] => Fumarate [extracellular space] | several | - | - | -
MNXR99921_e | FAD [cytosol] + D-Gluconate [extracellular space] <=> FADH2 [cytosol] + 2-Dehydro-D-gluconate [extracellular space] | several | - | Soil736|Soil736.peg.1377 or Soil736|Soil736.peg.2105 | -
MNXR100023_e | H2O [cytosol] + ATP [cytosol] + D-Galactose [extracellular space] => H+ [cytosol] + D-Galactose [cytosol] + ADP [cytosol] + Phosphate [cytosol] | several | - | - | -
export_MNXM390 | D-Galactose [cytosol] => D-Galactose [extracellular space] | several | - | - | -
MNXR100026_e | H+ [extracellular space] + D-Galactose [extracellular space] => H+ [cytosol] + D-Galactose [cytosol] | several | - | Soil736|Soil736.peg.1459 | -
MNXR100236_e | H2O [cytosol] + ATP [cytosol] + D-Glucose [extracellular space] => H+ [cytosol] + D-Glucose [cytosol] + ADP [cytosol] + Phosphate [cytosol] | several | - | Soil736|Soil736.peg.4331 | -
MNXR134812_c | H+ [cytosol] + D-Mannose [cytosol] + D-Glucose [extracellular space] <=> D-Glucose [cytosol] + H+ [extracellular space] + D-Mannose [extracellular space] | several | - | Soil736|Soil736.peg.2616 | -
MNXR138580_e | Phosphoenolpyruvate [cytosol] + D-Mannose [extracellular space] => Pyruvate [cytosol] + D-Mannose 6-phosphate [cytosol] | several | - | Soil736|Soil736.peg.4579 and Soil736|Soil736.peg.4580 | -
MNXR101403_c | H+ [extracellular space] + D-Mannose [extracellular space] <=> H+ [cytosol] + D-Mannose [cytosol] | several | - | Soil736|Soil736.peg.4154 | -
export_MNXM182 | D-Mannose [cytosol] => D-Mannose [extracellular space] | several | - | - | -
export_MNXM41 | D-Glucose [cytosol] => D-Glucose [extracellular space] | several | - | - | -
MNXR100177_e | Ubiquinone-8 [cytosol] + H2O [extracellular space] + D-Glucose [extracellular space] => Ubiquinol-8 [cytosol] + H+ [extracellular space] + D-Gluconate [extracellular space] | several | - | Soil736|Soil736.peg.1723 | -
MNXR100209_e | H+ [extracellular space] + D-Gluconate [extracellular space] <=> H+ [cytosol] + D-Gluconate [cytosol] | several | - | - | -
MNXR100237_e | Phosphoenolpyruvate [cytosol] + D-Glucose [extracellular space] => D-Glucose 6-phosphate [cytosol] + Pyruvate [cytosol] | several | - | Soil736|Soil736.peg.2868 | -
export_MNXM160 | D-Glucose 6-phosphate [cytosol] => MNXM160 [extracellular space] | several | - | - | -
MNXR100238_e | H+ [extracellular space] + D-Glucose [extracellular space] => H+ [cytosol] + D-Glucose [cytosol] | several | - | - | -
MNXR100311_e | D-Glyceraldehyde [extracellular space] <=> D-Glyceraldehyde [cytosol] | several | - | Soil736|Soil736.peg.1014 | -
export_MNXM435 | D-Glyceraldehyde [cytosol] => D-Glyceraldehyde [extracellular space] | several | - | - | -
MNXR100335_e | Glycolate [extracellular space] + Sodium [extracellular space] => Glycolate [cytosol] + Sodium [cytosol] | several | - | Soil736|Soil736.peg.1124 | -
export_MNXM222 | Glycolate [cytosol] => Glycolate [extracellular space] | several | - | - | -
MNXR100343_e_2 | Glycerol [extracellular space] => Glycerol [cytosol] | several | - | Soil736|Soil736.peg.2896 or Soil736|Soil736.peg.4037 or Soil736|Soil736.peg.434 | -
export_MNXM89612 | Glycerol [cytosol] => Glycerol [extracellular space] | several | - | - | -
MNXR100447_e | H2O [cytosol] + ATP [cytosol] + Reduced glutathione [cytosol] => H+ [cytosol] + ADP [cytosol] + Phosphate [cytosol] + Reduced glutathione [extracellular space] | several | - | (Soil736|Soil736.peg.2726 and Soil736|Soil736.peg.362) or (Soil736|Soil736.peg.2726 and Soil736|Soil736.peg.2729 and Soil736|Soil736.peg.362) or (Soil736|Soil736.peg.1737 and Soil736|Soil736.peg.2726 and Soil736|Soil736.peg.362 and Soil736|Soil736.peg.4340) or (Soil736|Soil736.peg.2726 and Soil736|Soil736.peg.2729 and Soil736|Soil736.peg.361 and Soil736|Soil736.peg.362) | -
MNXR100448_e | H2O [cytosol] + ATP [cytosol] + Reduced glutathione [extracellular space] => H+ [cytosol] + Reduced glutathione [cytosol] + ADP [cytosol] + Phosphate [cytosol] | several | - | - | -
MNXR100449_e | Reduced glutathione [extracellular space] => Reduced glutathione [cytosol] | several | - | Soil736|Soil736.peg.1961 | -
MNXR100494_e | Hydrogen sulfide [extracellular space] <=> Hydrogen sulfide [cytosol] | several | - | none (spontaneous) | -
export_MNXM89582 | Hydrogen sulfide [cytosol] => Hydrogen sulfide [extracellular space] | several | - | - | -
MNXR100495_e | H2 [extracellular space] <=> H2 [cytosol] | several | - | Soil736|Soil736.peg.1241 or Soil736|Soil736.peg.3586 | -
MNXR100753_c | 2 H+ [cytosol] + H2 [cytosol] + Ubiquinone-8 [cytosol] => Ubiquinol-8 [cytosol] + 2 H+ [extracellular space] | several | - | Soil736|Soil736.peg.5338 or (Soil736|Soil736.peg.1589 and Soil736|Soil736.peg.3790) or Soil736|Soil736.peg.5340 | -
export_MNXM195 | H2 [cytosol] => H2 [extracellular space] | several | - | - | -
MNXR100821_e | H2O [cytosol] + ATP [cytosol] + L-Isoleucine [extracellular space] => H+ [cytosol] + L-Isoleucine [cytosol] + ADP [cytosol] + Phosphate [cytosol] | several | - | Soil736|Soil736.peg.606 | -
MNXR100822_e | H+ [extracellular space] + L-Isoleucine [extracellular space] <=> H+ [cytosol] + L-Isoleucine [cytosol] | several | - | Soil736|Soil736.peg.4317 | -
export_MNXM231 | L-Isoleucine [cytosol] => L-Isoleucine [extracellular space] | several | - | - | -
MNXR100841_e | H+ [extracellular space] + Myo-Inositol [extracellular space] <=> H+ [cytosol] + Myo-Inositol [cytosol] | several | - | Soil736|Soil736.peg.2716 or Soil736|Soil736.peg.669 | -
export_MNXM127 | Myo-Inositol [cytosol] => Myo-Inositol [extracellular space] | several | - | - | -
MNXR101024_e | H2O [cytosol] + ATP [cytosol] + Lactose [extracellular space] => H+ [cytosol] + Lactose [cytosol] + ADP [cytosol] + Phosphate [cytosol] | several | - | Soil736|Soil736.peg.4135 or Soil736|Soil736.peg.4166 | -
MNXR101026_e | Lactose [cytosol] + H+ [extracellular space] => H+ [cytosol] + Lactose [extracellular space] | several | - | Soil736|Soil736.peg.2893 and Soil736|Soil736.peg.396 | -
MNXR101265_e | H2O [cytosol] + ATP [cytosol] + L-Lysine [extracellular space] => H+ [cytosol] + ADP [cytosol] + L-Lysine [cytosol] + Phosphate [cytosol] | several | - | Soil736|Soil736.peg.231 or Soil736|Soil736.peg.2346 | -
MNXR101267_e | L-Lysine [cytosol] + H+ [extracellular space] => H+ [cytosol] + L-Lysine [extracellular space] | several | - | Soil736|Soil736.peg.4723 | -
MNXR101269_e | L-Lysine [extracellular space] <=> L-Lysine [cytosol] | several | - | Soil736|Soil736.peg.142 | -
MNXR101362_e | H2O [cytosol] + ATP [cytosol] + Maltose [extracellular space] => H+ [cytosol] + Maltose [cytosol] + ADP [cytosol] + Phosphate [cytosol] | several | - | Soil736|Soil736.peg.1278 and Soil736|Soil736.peg.1279 | -
export_MNXM165 | Maltose [cytosol] => Maltose [extracellular space] | several | - | - | -
MNXR101363_e | Phosphoenolpyruvate [cytosol] + Maltose [extracellular space] => Pyruvate [cytosol] + Maltose 6'-phosphate [cytosol] | several | - | Soil736|Soil736.peg.1377 | -
MNXR138570_e | H2O [cytosol] + ATP [cytosol] + Maltotriose [extracellular space] => H+ [cytosol] + ADP [cytosol] + Phosphate [cytosol] + Maltotriose [cytosol] | several | - | Soil736|Soil736.peg.1377 | -
export_MNXM61038 | Maltotriose [cytosol] => Maltotriose [extracellular space] | several | - | - | -
MNXR138586_e | H2O [cytosol] + ATP [cytosol] + Melibiose [extracellular space] => H+ [cytosol] + ADP [cytosol] + Melibiose [cytosol] + Phosphate [cytosol] | several | - | Soil736|Soil736.peg.4135 or Soil736|Soil736.peg.4166 | -
MNXR138588_e | Melibiose [cytosol] + H+ [extracellular space] => H+ [cytosol] + Melibiose [extracellular space] | several | - | Soil736|Soil736.peg.1134 | -
MNXR101505_e | H2O [cytosol] + ATP [cytosol] + Magnesium [extracellular space] => H+ [cytosol] + Magnesium [cytosol] + ADP [cytosol] + Phosphate [cytosol] | several | - | Soil736|Soil736.peg.2546 (can also be spontaneous) | -
MNXR101507_e | Magnesium [cytosol] <=> Magnesium [extracellular space] | several | - | Soil736|Soil736.peg.1002 or Soil736|Soil736.peg.1814 or Soil736|Soil736.peg.4118 | -
export_MNXM653 | Magnesium [cytosol] => Magnesium [extracellular space] | several | - | - | -
MNXR101669_e | Mn2+ [cytosol] + H+ [extracellular space] => H+ [cytosol] + Mn2+ [extracellular space] | several | - | Soil736|Soil736.peg.4394 | -
MNXR101680_e | H2O [cytosol] + ATP [cytosol] + Mn2+ [extracellular space] => H+ [cytosol] + Mn2+ [cytosol] + ADP [cytosol] + Phosphate [cytosol] | several | - | Soil736|Soil736.peg.143 and Soil736|Soil736.peg.1459 | -
export_MNXM2255 | Mn2+ [cytosol] => Mn2+ [extracellular space] | several | - | - | -
MNXR101681_e | H+ [extracellular space] + Mn2+ [extracellular space] => H+ [cytosol] + Mn2+ [cytosol] | several | - | Soil736|Soil736.peg.1920 | -
MNXR103092_e | H+ [extracellular space] + Propionate (n-C3:0) [extracellular space] => H+ [cytosol] + Propionate (n-C3:0) [cytosol] | several | - | Soil736|Soil736.peg.1060 | -
export_MNXM162260 | Propionate (n-C3:0) [cytosol] => Propionate (n-C3:0) [extracellular space] | several | - | - | -
MNXR103093_e | Propionate (n-C3:0) [extracellular space] + Sodium [extracellular space] => Propionate (n-C3:0) [cytosol] + Sodium [cytosol] | several | - | Soil736|Soil736.peg.1694 | -
MNXR103210_e | H2O [cytosol] + ATP [cytosol] + L-Proline [extracellular space] => H+ [cytosol] + L-Proline [cytosol] + ADP [cytosol] + Phosphate [cytosol] | several | - | (Soil736|Soil736.peg.1736 and Soil736|Soil736.peg.4040 and Soil736|Soil736.peg.4041 and Soil736|Soil736.peg.4340) or (Soil736|Soil736.peg.1736 and Soil736|Soil736.peg.1737 and Soil736|Soil736.peg.4040 and Soil736|Soil736.peg.4041 and Soil736|Soil736.peg.4340) | -
MNXR103211_e | H+ [extracellular space] + L-Proline [extracellular space] <=> H+ [cytosol] + L-Proline [cytosol] | several | - | Soil736|Soil736.peg.943 | -
MNXR103213_c | L-Proline [cytosol] <=> L-Proline [extracellular space] | several | - | Soil736|Soil736.peg.2786 | -
export_MNXM114 | L-Proline [cytosol] => L-Proline [extracellular space] | several | - | - | -
MNXR103338_e | H2O [cytosol] + ATP [cytosol] + Putrescine [extracellular space] => H+ [cytosol] + Putrescine [cytosol] + ADP [cytosol] + Phosphate [cytosol] | several | - | Soil736|Soil736.peg.2544 | -
export_MNXM118 | Putrescine [cytosol] => Putrescine [extracellular space] | several | - | - | -
MNXR103340_e | H+ [extracellular space] + Putrescine [extracellular space] => H+ [cytosol] + Putrescine [cytosol] | several | - | Soil736|Soil736.peg.2456 | -
MNXR104034_e | H2O [cytosol] + ATP [cytosol] + D-Ribose [extracellular space] => H+ [cytosol] + D-Ribose [cytosol] + ADP [cytosol] + Phosphate [cytosol] | several | - | Soil736|Soil736.peg.2105 and Soil736|Soil736.peg.2106 and Soil736|Soil736.peg.5156 | -
MNXR104035_e | H2O [cytosol] + D-Ribose [cytosol] + ATP [cytosol] => H+ [cytosol] + ADP [cytosol] + Phosphate [cytosol] + D-Ribose [extracellular space] | several | - | Soil736|Soil736.peg.4999 | -
export_MNXM242 | D-Ribose [cytosol] => D-Ribose [extracellular space] | several | - | - | -
MNXR104458_e | H2O [cytosol] + ATP [cytosol] + Sulfite [extracellular space] => H+ [cytosol] + Sulfite [cytosol] + ADP [cytosol] + Phosphate [cytosol] | several | - | Soil736|Soil736.peg.403 or Soil736|Soil736.peg.4828 | -
export_MNXM105630 | Sulfite [cytosol] => Sulfite [extracellular space] | several | - | - | -
MNXR104466_e | H+ [extracellular space] + Sulfate [extracellular space] => H+ [cytosol] + Sulfate [cytosol] | several | - | Soil736|Soil736.peg.3782 | -
export_MNXM58 | Sulfate [cytosol] => Sulfate [extracellular space] | several | - | - | -
MNXR104467_e | 2 Sodium [extracellular space] + Sulfate [extracellular space] => 2 Sodium [cytosol] + Sulfate [cytosol] | several | - | Soil736|Soil736.peg.4917 or (Soil736|Soil736.peg.4917 and Soil736|Soil736.peg.4919) | -
MNXR104655_e | H2O [cytosol] + ATP [cytosol] + Sulfate [extracellular space] => H+ [cytosol] + Sulfate [cytosol] + ADP [cytosol] + Phosphate [cytosol] | several | - | Soil736|Soil736.peg.3757 | -
MNXR104494_e | H2O [cytosol] + ATP [cytosol] + Spermidine [extracellular space] => H+ [cytosol] + Spermidine [cytosol] + ADP [cytosol] + Phosphate [cytosol] | several | - | Soil736|Soil736.peg.5313 | -
MNXR104497_e | Spermidine [cytosol] + H+ [extracellular space] => H+ [cytosol] + Spermidine [extracellular space] | several | - | - | -
MNXR138845_e | Sulfur [extracellular space] <=> Sulfur [cytosol] | several | - | Soil736|Soil736.peg.1479 or Soil736|Soil736.peg.2184 | -
export_MNXM89 | Sulfur [cytosol] => Sulfur [extracellular space] | several | - | - | -
MNXR104618_e | H2O [cytosol] + ATP [cytosol] + Succinate [extracellular space] => H+ [cytosol] + Succinate [cytosol] + ADP [cytosol] + Phosphate [cytosol] | several | - | Soil736|Soil736.peg.2277 | -
export_MNXM25 | Succinate [cytosol] => Succinate [extracellular space] | several | - | - | -
MNXR104620_e | 2 H+ [extracellular space] + Succinate [extracellular space] => 2 H+ [cytosol] + Succinate [cytosol] | several | - | - | -
MNXR138842_e | Phosphoenolpyruvate [cytosol] + Sucrose [extracellular space] => Pyruvate [cytosol] + Sucrose 6-phosphate [cytosol] | several | - | Soil736|Soil736.peg.204 or Soil736|Soil736.peg.3718 or Soil736|Soil736.peg.4583 | -
MNXR104639_e | H2O [cytosol] + ATP [cytosol] + Sucrose [extracellular space] => H+ [cytosol] + Sucrose [cytosol] + ADP [cytosol] + Phosphate [cytosol] | several | - | Soil736|Soil736.peg.3001 or Soil736|Soil736.peg.3003 or Soil736|Soil736.peg.3287 or Soil736|Soil736.peg.5066 or Soil736|Soil736.peg.844 or (Soil736|Soil736.peg.3001 and Soil736|Soil736.peg.3003) | -
export_MNXM167 | Sucrose [cytosol] => Sucrose [extracellular space] | several | - | - | -
MNXR104849_e | H2O [cytosol] + ATP [cytosol] + L-Threonine [extracellular space] => H+ [cytosol] + L-Threonine [cytosol] + ADP [cytosol] + Phosphate [cytosol] | several | - | Soil736|Soil736.peg.3582 | -
MNXR104851_e | L-Threonine [cytosol] + H+ [extracellular space] => H+ [cytosol] + L-Threonine [extracellular space] | several | - | Soil736|Soil736.peg.4073 | -
MNXR104850_e | H+ [extracellular space] + L-Threonine [extracellular space] <=> H+ [cytosol] + L-Threonine [cytosol] | several | - | Soil736|Soil736.peg.1678 or Soil736|Soil736.peg.3029 or Soil736|Soil736.peg.3213 | -
MNXR138881_e | H2O [cytosol] + ATP [cytosol] + Trehalose [extracellular space] => H+ [cytosol] + ADP [cytosol] + Phosphate [cytosol] + Trehalose [cytosol] | several | - | Soil736|Soil736.peg.1459 | -
export_MNXM87661 | Trehalose [cytosol] => Trehalose [extracellular space] | several | - | - | -
MNXR138882_e | Phosphoenolpyruvate [cytosol] + Trehalose [extracellular space] => Pyruvate [cytosol] + Alpha,alpha'-Trehalose 6-phosphate [cytosol] | several | - | Soil736|Soil736.peg.3530 and Soil736|Soil736.peg.3531 | -
MNXR105148_e | H+ [extracellular space] + Uracil [extracellular space] => H+ [cytosol] + Uracil [cytosol] | several | - | Soil736|Soil736.peg.1412 | -
export_MNXM158 | Uracil [cytosol] => Uracil [extracellular space] | several | - | - | -
MNXR105155_e | H2O [cytosol] + ATP [cytosol] + Urea [extracellular space] => H+ [cytosol] + Urea [cytosol] + ADP [cytosol] + Phosphate [cytosol] | several | - | Soil736|Soil736.peg.2426 or Soil736|Soil736.peg.2527 | -
MNXR105156_e | Urea [extracellular space] <=> Urea [cytosol] | several | - | Soil736|Soil736.peg.2279 and Soil736|Soil736.peg.3016 and Soil736|Soil736.peg.474 | -
export_MNXM117 | Urea [cytosol] => Urea [extracellular space] | several | - | - | -
MNXR142139_c | H2O [cytosol] + ATP [cytosol] + Amylotriose [extracellular space] => H+ [cytosol] + ADP [cytosol] + Phosphate [cytosol] + Amylotriose [cytosol] | several | - | Soil736|Soil736.peg.4547 | -
export_MNXM722790 | Amylotriose [cytosol] => Amylotriose [extracellular space] | several | - | - | -

Subsystem: Transport